# Cardiolipin Biosynthesis CL(18:1(9Z)/18:1(11Z)/18:3(9Z,12Z,15Z)/22:1(13Z)) (SMP0081601, PW082617)

Organism: Arabidopsis thaliana
Category: Metabolite Pathway / Metabolic

## Summary
Cardiolipin (CL) is an important component of the inner mitochondrial membrane, and it is essential for the optimal function of numerous enzymes that are involved in mitochondrial energy metabolism (Wikipedia). Cardiolipin biosynthesis occurs mainly in the mitochondria. All membrane-localized enzymes are coloured dark green in the image. First, dihydroxyacetone phosphate (or glycerone phosphate) from glycolysis is used by the chloroplastic enzyme glycerol-3-phosphate dehydrogenase [NAD(+)] to synthesize sn-glycerol 3-phosphate. Second, the mitochondrial enzyme glycerol-3-phosphate acyltransferase esterifies an acyl-group to the sn-1 position of sn-glycerol 3-phosphate to form 1-acyl-sn-glycerol 3-phosphate (lysophosphatidic acid or LPA). Third, the enzyme 1-acyl-sn-glycerol-3-phosphate acyltransferase converts LPA into phosphatidic acid (PA or 1,2-diacyl-sn-glycerol 3-phosphate) by esterifying an acyl-group to the sn-2 position of the glycerol backbone. PA is then transferred to the inner mitochondrial membrane to continue cardiolipin synthesis. Fourth, magnesium-dependent phosphatidate cytidylyltransferase catalyzes the conversion of PA into CDP-diacylglycerol. Fifth, CDP-diacylglycerol--glycerol-3-phosphate 3-phosphatidyltransferase synthesizes phosphatidylglycerophosphate (PGP). Sixth, phosphatidylglycerophosphatase and protein-tyrosine phosphatase dephosphorylates PGP to form phosphatidylglycerol (PG). Last, cardiolipin synthase catalyzes the synthesis of cardiolipin by transferring a phosphatidyl group from a second CDP-diacylglycerol to PG. It requires a divalent metal cation cofactor.

## Proteins
Cardiolipin synthase (CMP-forming), mitochondrial (CLS, Q93YW7); Phosphatidate cytidylyltransferase 1 (CDS1, O04928); 1-acyl-sn-glycerol-3-phosphate acyltransferase 3 (LPAT3, Q9SYC8); Putative dual specificity protein phosphatase DSP8 (AT2G35680, Q9ZQP1); glycerol-3-phosphate acyltransferase 1 (GPAT1, Q9SHJ5); CDP-diacylglycerol--glycerol-3-phosphate 3-phosphatidyltransferase 1, chloroplastic (PGP1, O80952); Glycerol-3-phosphate dehydrogenase [NAD(+)] 1, chloroplastic (DHAPRD, Q9SCX9)

## Metabolites
CDP-DG(18:1(9Z)/18:1(11Z)); CDP-DG(18:3(9Z,12Z,15Z)/22:1(13Z)); CL(18:1(9Z)/18:1(11Z)/18:3(9Z,12Z,15Z)/22:1(13Z)); Coenzyme A; Cytidine monophosphate; Cytidine triphosphate; Dihydroxyacetone phosphate; Glycerol 3-phosphate; Hydrogen Ion; LPA(18:1(9Z)/0:0); NAD; NADH; Oleoyl-CoA; PA(18:1(9Z)/18:1(11Z)); PG(18:1(9Z)/18:1(11Z)); PGP(18:1(9Z)/18:1(11Z)); Phosphate; Pyrophosphate; Water; cis-Vaccenoyl-CoA

## Reactions
1. NADH + Dihydroxyacetone phosphate + Hydrogen Ion => NAD + Glycerol 3-phosphate; enzyme: Glycerol-3-phosphate dehydrogenase [NAD(+)], chloroplastic (DHAPRD)
2. Oleoyl-CoA + Glycerol 3-phosphate => Coenzyme A + LPA(18:1(9Z)/0:0); enzyme: glycerol-3-phosphate acyltransferase 1 (GPAT1)
3. LPA(18:1(9Z)/0:0) + cis-Vaccenoyl-CoA => Coenzyme A + PA(18:1(9Z)/18:1(11Z)); enzyme: 1-acyl-sn-glycerol-3-phosphate acyltransferase 3 (LPAT3)
4. Transport: PA(18:1(9Z)/18:1(11Z)) [Mitochondrial Outer Membrane] => PA(18:1(9Z)/18:1(11Z)) [Mitochondrial Inner Membrane]
5. Cytidine triphosphate + PA(18:1(9Z)/18:1(11Z)) => CDP-DG(18:1(9Z)/18:1(11Z)) + Pyrophosphate; enzyme: Phosphatidate cytidylyltransferase 1 (CDS1); EC 2.7.7.41
6. CDP-DG(18:1(9Z)/18:1(11Z)) + Glycerol 3-phosphate => Cytidine monophosphate + PGP(18:1(9Z)/18:1(11Z)); enzyme: CDP-diacylglycerol--glycerol-3-phosphate 3-phosphatidyltransferase 1, chloroplastic (PGP1); EC 2.7.8.5
7. Water + PGP(18:1(9Z)/18:1(11Z)) => PG(18:1(9Z)/18:1(11Z)) + Phosphate; enzyme: Putative dual specificity protein phosphatase DSP8 (AT2G35680)
8. CDP-DG(18:3(9Z,12Z,15Z)/22:1(13Z)) + PG(18:1(9Z)/18:1(11Z)) => Cytidine monophosphate + CL(18:1(9Z)/18:1(11Z)/18:3(9Z,12Z,15Z)/22:1(13Z)); enzyme: Cardiolipin synthase (CMP-forming), mitochondrial (CLS)

## Linked pathways
Glycolysis via Dihydroxyacetone phosphate

## References
PMID 22409430, PMID 22303259, PMID 9628582, PMID 27862469, PMID 14593172, PMID 12897259, PMID 11130712, PMID 14993207, PMID 9085581, PMID 12068104, PMID 10617197